Cardiolipin Biosynthesis CL(i-16:0/a-17:0/i-19:0/i-19:0) (PW578792)

Organism: Bos taurus
Category: Metabolic
Propagated by homology from PW375121

Summary
Cardiolipin (CL) is an important component of the inner mitochondrial membrane where it constitutes about 20% of the total lipid composition. It is essential for the optimal function of numerous enzymes that are involved in mitochondrial energy metabolism (Wikipedia). Cardiolipin biosynthesis occurs mainly in the mitochondria, but there also exists an alternative synthesis route for CDP-diacylglycerol that takes place in the endoplasmic reticulum. This second route may supplement this pathway. All membrane-localized enzymes are coloured dark green in the image. First, dihydroxyacetone phosphate (or glycerone phosphate) from glycolysis is used by the cytosolic enzyme glycerol-3-phosphate dehydrogenase [NAD(+)] to synthesize sn-glycerol 3-phosphate. Second, the mitochondrial outer membrane enzyme glycerol-3-phosphate acyltransferase esterifies an acyl-group to the sn-1 position of sn-glycerol 3-phosphate to form 1-acyl-sn-glycerol 3-phosphate (lysophosphatidic acid or LPA). Third, the enzyme 1-acyl-sn-glycerol-3-phosphate acyltransferase converts LPA into phosphatidic acid (PA or 1,2-diacyl-sn-glycerol 3-phosphate) by esterifying an acyl-group to the sn-2 position of the glycerol backbone. PA is then transferred to the inner mitochondrial membrane to continue cardiolipin synthesis. Fourth, magnesium-dependent phosphatidate cytidylyltransferase catalyzes the conversion of PA into CDP-diacylglycerol. Fifth, CDP-diacylglycerol--glycerol-3-phosphate 3-phosphatidyltransferase synthesizes phosphatidylglycerophosphate (PGP). Sixth, phosphatidylglycerophosphatase and protein-tyrosine phosphatase dephosphorylates PGP to form phosphatidylglycerol (PG). Last, cardiolipin synthase catalyzes the synthesis of cardiolipin by transferring a phosphatidyl group from a second CDP-diacylglycerol to PG. It requires a divalent metal cation cofactor.

Reactions among these elements
1. Dihydroxyacetone phosphate + NADH => Glycerol 3-phosphate + NAD; catalysed by Glycerol-3-phosphate dehydrogenase [NAD(+)], cytoplasmic (GPD1)

Proteins
Glycerol-3-phosphate dehydrogenase [NAD(+)], cytoplasmic (GPD1, Q5EA88); Glycerol-3-phosphate dehydrogenase [NAD(+)], cytoplasmic (GPD1, Q2HJE6); Phosphatidate cytidylyltransferase 2 (CDS2, A0JNC1); CDP-diacylglycerol--glycerol-3-phosphate 3-phosphatidyltransferase, mitochondrial (PGS1, Q2KJ28); Glycerol-3-phosphate acyltransferase; 1-Acyl-sn-glycerol-3-phosphate acyltransferase epsilon; Phosphatidylglycerophosphatase and protein-tyrosine phosphatase 1; Cardiolipin synthase

Genes in the diagram
GPAM, AGPAT4, PTPMT1, CRLS1

Metabolites
Anteisoheptadecanoyl-CoA; CDP-DG(i-16:0/a-17:0); CDP-DG(i-19:0/i-19:0); Coenzyme A; Cytidine monophosphate; Cytidine triphosphate; Dihydroxyacetone phosphate; Glycerol 3-phosphate; Hydrogen Ion; Isohexadecanoyl-CoA; NAD; NADH; PG(16:0/16:0); Phosphate; Pyrophosphate; Water